Staphylococcus_aureus (RamanLab/Metabolic-Modelling-of-the-ISS-Microbiome): Transport, Outer Membrane Porin
Organism: Staphylococcus aureus
5 reactions and 5 genes.
The model file names no subsystems; reactions are grouped by the subsystem or pathway that their identifiers have in BiGG, VMH, KEGG or MetaCyc, so a group may be only a fragment of its pathway.

1. FE3t4
   fe3 [extracellular space] => fe3 [cytosol]
   Genes: SAOUHSC_00326 and SAOUHSC_00325
   MetaNetX MNXR99522

2. cobalt transport in/out via permease (no H+)
   Co2+ [cytosol] <=> Co2+ [extracellular space]
   Genes: SAOUHSC_02660 and SAOUHSC_02624
   Rhea 32780; MetaNetX MNXR96821

3. magnesium transport in/out via permease (no H+), EC 1.A.35.-.-
   Mg [cytosol] <=> Mg [extracellular space]
   Genes: SAOUHSC_02660 and SAOUHSC_02624
   MetaNetX MNXR101507

4. Potassium uptake, EC 1.A.1.-.-
   K+ [extracellular space] <=> K+ [cytosol]
   Genes: SAOUHSC_00344
   MetaNetX MNXR100950

5. chlorideion transport out via diffusion
   Cl- [extracellular space] => Cl- [cytosol]
   MetaNetX MNXR96797